Biosynthesis of cofactors - Citrobacter sp. LUTT5 (part 1 of 2)
KEGG pathway citr01240
Organism: Citrobacter sp. LUTT5 (Prokaryotes > Bacteria > Enterobacteria > Citrobacter)
The steps and any description are KEGG's general ones. This genome's genes are matched to them by orthology.
Only part of this genome's gene assignments is listed here.
Class: Pathway map

## Heme biosynthesis, plants and bacteria, glutamate => heme (module M00121, complete in this genome)
1. L-Glutamate => L-Glutamyl-tRNA(Glu). tRNA(Glu) + L-Glutamate + ATP <=> L-Glutamyl-tRNA(Glu) + Diphosphate + AMP (R05578, EC 6.1.1.17). Catalysed by glutamyl-tRNA synthetase: gltX (GUC46_07010).
2. L-Glutamyl-tRNA(Glu) => (S)-4-Amino-5-oxopentanoate. L-Glutamyl-tRNA(Glu) + NADPH + H+ <=> (S)-4-Amino-5-oxopentanoate + tRNA(Glu) + NADP+ (R04109, EC 1.2.1.70). Catalysed by glutamyl-tRNA reductase: hemA (GUC46_10635).
3. (S)-4-Amino-5-oxopentanoate => 5-Aminolevulinate. 5-Aminolevulinate <=> (S)-4-Amino-5-oxopentanoate (R02272, EC 5.4.3.8). Catalysed by glutamate-1-semialdehyde 2,1-aminomutase: hemL (GUC46_19445).
4. 5-Aminolevulinate => Porphobilinogen. 2 5-Aminolevulinate <=> Porphobilinogen + 2 H2O (R00036, EC 4.2.1.24). Catalysed by porphobilinogen synthase: hemB (GUC46_18025).
5. Porphobilinogen => Hydroxymethylbilane. 4 Porphobilinogen + H2O <=> Hydroxymethylbilane + 4 Ammonia (R00084, EC 2.5.1.61). Catalysed by hydroxymethylbilane synthase: hemC (GUC46_23455).
6. Hydroxymethylbilane => Uroporphyrinogen III. Hydroxymethylbilane <=> Uroporphyrinogen III + H2O (R03165, EC 4.2.1.75). Catalysed by uroporphyrinogen-III synthase: hemD (GUC46_23460).
7. Uroporphyrinogen III => Coproporphyrinogen III. Uroporphyrinogen III <=> Coproporphyrinogen III + 4 CO2 (R03197, EC 4.1.1.37). Catalysed by uroporphyrinogen decarboxylase: hemE (GUC46_22535).
8. Coproporphyrinogen III => Protoporphyrinogen IX. Coproporphyrinogen III + Oxygen <=> Protoporphyrinogen IX + 2 CO2 + 2 H2O (R03220, EC 1.3.3.3). Catalysed by coproporphyrinogen III oxidase: hemF (GUC46_06835). Alternatively: Coproporphyrinogen III + 2 S-Adenosyl-L-methionine <=> Protoporphyrinogen IX + 2 CO2 + 2 L-Methionine + 2 5'-Deoxyadenosine (R06895, EC 1.3.98.3). Catalysed by oxygen-independent coproporphyrinogen III oxidase: hemN (GUC46_23170).
9. Protoporphyrinogen IX => Protoporphyrin. Protoporphyrinogen IX + 3 Quinone <=> Protoporphyrin + 3 Hydroquinone (R09489, EC 1.3.5.3). Catalysed by menaquinone-dependent protoporphyrinogen oxidase: hemG (GUC46_23245).
10. Protoporphyrin => Heme. Reaction R00310.

## Menaquinone biosynthesis, chorismate (+ polyprenyl-PP) => menaquinol (module M00116, complete in this genome)
1. Chorismate <=> Isochorismate (R01717, EC 5.4.4.2). Catalysed by menaquinone-specific isochorismate synthase: menF (GUC46_07665).
2. Isochorismate => 2-Succinyl-5-enolpyruvyl-6-hydroxy-3-cyclohexene-1-carboxylate. Isochorismate + 2-Oxoglutarate <=> 2-Succinyl-5-enolpyruvyl-6-hydroxy-3-cyclohexene-1-carboxylate + CO2 (R08165, EC 2.2.1.9). Catalysed by 2-succinyl-5-enolpyruvyl-6-hydroxy-3-cyclohexene-1-carboxylate synthase: menD (GUC46_07670).
3. 2-Succinyl-5-enolpyruvyl-6-hydroxy-3-cyclohexene-1-carboxylate => (1R,6R)-6-Hydroxy-2-succinylcyclohexa-2,4-diene-1-carboxylate. 2-Succinyl-5-enolpyruvyl-6-hydroxy-3-cyclohexene-1-carboxylate <=> (1R,6R)-6-Hydroxy-2-succinylcyclohexa-2,4-diene-1-carboxylate + Pyruvate (R08166, EC 4.2.99.20). Catalysed by 2-succinyl-6-hydroxy-2,4-cyclohexadiene-1-carboxylate synthase: menH (GUC46_07675).
4. (1R,6R)-6-Hydroxy-2-succinylcyclohexa-2,4-diene-1-carboxylate => 2-Succinylbenzoate. 2-Succinylbenzoate + H2O <=> (1R,6R)-6-Hydroxy-2-succinylcyclohexa-2,4-diene-1-carboxylate (R04031, EC 4.2.1.113). Catalysed by o-succinylbenzoate synthase: menC (GUC46_07685).
5. 2-Succinylbenzoate => 2-Succinylbenzoyl-CoA. ATP + 2-Succinylbenzoate + CoA <=> AMP + Diphosphate + 2-Succinylbenzoyl-CoA (R04030, EC 6.2.1.26). Catalysed by o-succinylbenzoate---CoA ligase: menE (GUC46_07690).
6. 2-Succinylbenzoyl-CoA => 1,4-Dihydroxy-2-naphthoyl-CoA. 2-Succinylbenzoyl-CoA <=> 1,4-Dihydroxy-2-naphthoyl-CoA + H2O (R07263, EC 4.1.3.36). Catalysed by naphthoate synthase: menB (GUC46_07680).
7. 1,4-Dihydroxy-2-naphthoyl-CoA => 1,4-Dihydroxy-2-naphthoate. 1,4-Dihydroxy-2-naphthoyl-CoA + H2O <=> 1,4-Dihydroxy-2-naphthoate + CoA (R07262, EC 3.1.2.28). Catalysed by 1,4-dihydroxy-2-naphthoyl-CoA hydrolase: menI (GUC46_13085).
8. 1,4-Dihydroxy-2-naphthoate + all-trans-Polyprenyl diphosphate => Demethylmenaquinol. all-trans-Polyprenyl diphosphate + 1,4-Dihydroxy-2-naphthoate <=> Demethylmenaquinol + Diphosphate + CO2 (R10757, EC 2.5.1.74). Catalysed by 1,4-dihydroxy-2-naphthoate polyprenyltransferase: menA (GUC46_22865).
9. Demethylmenaquinol => Menaquinol. Demethylmenaquinol + S-Adenosyl-L-methionine <=> Menaquinol + S-Adenosyl-L-homocysteine (R09736, EC 2.1.1.163). Catalysed by demethylmenaquinone methyltransferase / 2-methoxy-6-polyprenyl-1,4-benzoquinol methylase: ubiE (GUC46_23330).

## Tetrahydrofolate biosynthesis, GTP => THF (module M00126, complete in this genome)
1. GTP => Formamidopyrimidine nucleoside triphosphate. GTP + H2O <=> Formamidopyrimidine nucleoside triphosphate (R00428, EC 3.5.4.16). Catalysed by GTP cyclohydrolase IA: folE (GUC46_08245).
2. Formamidopyrimidine nucleoside triphosphate => 2,5-Diaminopyrimidine nucleoside triphosphate. Formamidopyrimidine nucleoside triphosphate + H2O <=> 2,5-Diaminopyrimidine nucleoside triphosphate + Formate (R05046, EC 3.5.4.16). Catalysed by GTP cyclohydrolase IA: folE.
3. 2,5-Diaminopyrimidine nucleoside triphosphate <=> 2,5-Diamino-6-(5'-triphosphoryl-3',4'-trihydroxy-2'-oxopentyl)-amino-4-oxopyrimidine (R05048, EC 3.5.4.16). Catalysed by GTP cyclohydrolase IA: folE.
4. 2,5-Diamino-6-(5'-triphosphoryl-3',4'-trihydroxy-2'-oxopentyl)-amino-4-oxopyrimidine => 7,8-Dihydroneopterin 3'-triphosphate. 7,8-Dihydroneopterin 3'-triphosphate + H2O <=> 2,5-Diamino-6-(5'-triphosphoryl-3',4'-trihydroxy-2'-oxopentyl)-amino-4-oxopyrimidine (R04639, EC 3.5.4.16). Catalysed by GTP cyclohydrolase IA: folE.
5. 7,8-Dihydroneopterin 3'-triphosphate => Dihydroneopterin phosphate. 7,8-Dihydroneopterin 3'-triphosphate + H2O <=> Dihydroneopterin phosphate + Diphosphate (R04638, EC 3.6.1.67). Catalysed by dihydroneopterin triphosphate diphosphatase: nudB (GUC46_10040).
6. Dihydroneopterin phosphate => 7,8-Dihydroneopterin. Reaction R04621.
- Alternative to steps 5-6: 7,8-Dihydroneopterin 3'-triphosphate => 7,8-Dihydroneopterin. 7,8-Dihydroneopterin 3'-triphosphate + 3 H2O <=> 7,8-Dihydroneopterin + 3 Orthophosphate (R04620, EC 3.1.3.1). Catalysed by alkaline phosphatase: phoA (GUC46_17970).
7. 7,8-Dihydroneopterin => 6-(Hydroxymethyl)-7,8-dihydropterin. 7,8-Dihydroneopterin <=> Glycolaldehyde + 6-(Hydroxymethyl)-7,8-dihydropterin (R03504, EC 4.1.2.25). Catalysed by 7,8-dihydroneopterin aldolase/epimerase/oxygenase: folB (GUC46_03270).
8. 6-(Hydroxymethyl)-7,8-dihydropterin => 6-Hydroxymethyl-7,8-dihydropterin diphosphate. ATP + 6-(Hydroxymethyl)-7,8-dihydropterin <=> AMP + 6-Hydroxymethyl-7,8-dihydropterin diphosphate (R03503, EC 2.7.6.3). Catalysed by 2-amino-4-hydroxy-6-hydroxymethyldihydropteridine diphosphokinase: folK (GUC46_19525).
9. From the product of step 7: 6-(Hydroxymethyl)-7,8-dihydropterin => Dihydropteroate. 6-(Hydroxymethyl)-7,8-dihydropterin + 4-Aminobenzoate <=> Dihydropteroate + H2O (R03066, EC 2.5.1.15). Catalysed by dihydropteroate synthase: folP (GUC46_02600).
10. From the product of step 8: 6-Hydroxymethyl-7,8-dihydropterin diphosphate => Dihydropteroate. 6-Hydroxymethyl-7,8-dihydropterin diphosphate + 4-Aminobenzoate <=> Diphosphate + Dihydropteroate (R03067, EC 2.5.1.15). Catalysed by dihydropteroate synthase: folP.
11. Dihydropteroate => Dihydrofolate. ATP + Dihydropteroate + L-Glutamate <=> ADP + Orthophosphate + Dihydrofolate (R02237, EC 6.3.2.12, 6.3.2.17). Catalysed by dihydrofolate synthase / folylpolyglutamate synthase: folC (GUC46_07440).
12. Dihydrofolate <=> Tetrahydrofolate. Tetrahydrofolate + NAD+ <=> Dihydrofolate + NADH + H+ (R00936, EC 1.5.1.3). Catalysed by dihydrofolate reductase: folA (GUC46_20060). Alternatively: Tetrahydrofolate + NADP+ <=> Dihydrofolate + NADPH + H+ (R00939, EC 1.5.1.3). Catalysed by dihydrofolate reductase: folA.

## Ubiquinone biosynthesis, prokaryotes, chorismate (+ polyprenyl-PP) => ubiquinol (module M00117, complete in this genome)
1. Chorismate <=> 4-Hydroxybenzoate. 4-Hydroxybenzoate + Pyruvate <=> Chorismate (R01302, EC 4.1.3.40). Catalysed by chorismate lyase: ubiC (GUC46_22215).
2. 4-Hydroxybenzoate + all-trans-Polyprenyl diphosphate => 4-Hydroxy-3-polyprenylbenzoate. Reaction R05000.
3. 4-Hydroxy-3-polyprenylbenzoate => 2-Polyprenylphenol. 2-Polyprenylphenol + CO2 <=> 4-Hydroxy-3-polyprenylbenzoate (R04985, EC 4.1.1.98). Catalysed by 4-hydroxy-3-polyprenylbenzoate decarboxylase: ubiD (GUC46_23290).
4. 2-Polyprenylphenol => 2-Polyprenyl-6-hydroxyphenol. 2-Polyprenylphenol + NADPH + H+ + Oxygen <=> 2-Polyprenyl-6-hydroxyphenol + NADP+ + H2O (R08768, EC 1.14.13.240). Catalysed by 2-polyprenylphenol 6-hydroxylase: ubiI (GUC46_04130).
5. 2-Polyprenyl-6-hydroxyphenol => 2-Polyprenyl-6-methoxyphenol. 2-Polyprenyl-6-hydroxyphenol + S-Adenosyl-L-methionine <=> 2-Polyprenyl-6-methoxyphenol + S-Adenosyl-L-homocysteine (R08769, EC 2.1.1.222). Catalysed by 2-polyprenyl-6-hydroxyphenyl methylase / 3-demethylubiquinone-9 3-methyltransferase: ubiG (GUC46_07795).
6. 2-Polyprenyl-6-methoxyphenol => 2-Methoxy-6-all-trans-polyprenyl-1,4-benzoquinol. 2-Polyprenyl-6-methoxyphenol + Oxygen <=> 2-Methoxy-6-all-trans-polyprenyl-1,4-benzoquinol + H2O (R12658, EC 1.14.13.-). Catalysed by 2-octaprenyl-6-methoxyphenol hydroxylase: ubiH (GUC46_04125).
7. 2-Methoxy-6-all-trans-polyprenyl-1,4-benzoquinol => 5-Methoxy-2-methyl-3-(all-trans-polyprenyl)benzene-1,4-diol. S-Adenosyl-L-methionine + 2-Methoxy-6-all-trans-polyprenyl-1,4-benzoquinol <=> S-Adenosyl-L-homocysteine + 5-Methoxy-2-methyl-3-(all-trans-polyprenyl)benzene-1,4-diol (R09737, EC 2.1.1.201). Catalysed by demethylmenaquinone methyltransferase / 2-methoxy-6-polyprenyl-1,4-benzoquinol methylase: ubiE.
8. 5-Methoxy-2-methyl-3-(all-trans-polyprenyl)benzene-1,4-diol => 3-Demethylubiquinol. 5-Methoxy-2-methyl-3-(all-trans-polyprenyl)benzene-1,4-diol + Reduced acceptor + Oxygen <=> 3-Demethylubiquinol + Acceptor + H2O (R12067, EC 1.14.99.60). Catalysed by 3-demethoxyubiquinol 3-hydroxylase: ubiF (GUC46_16595).
9. 3-Demethylubiquinol => Ubiquinol. S-Adenosyl-L-methionine + 3-Demethylubiquinol <=> S-Adenosyl-L-homocysteine + Ubiquinol (R12657, EC 2.1.1.64). Catalysed by 2-polyprenyl-6-hydroxyphenyl methylase / 3-demethylubiquinone-9 3-methyltransferase: ubiG.

## Pimeloyl-ACP biosynthesis, BioC-BioH pathway, malonyl-ACP => pimeloyl-ACP (module M00572, complete in this genome)
1. Malonyl-[acyl-carrier protein] => Malonyl-[acp] methyl ester. S-Adenosyl-L-methionine + Malonyl-[acyl-carrier protein] <=> S-Adenosyl-L-homocysteine + Malonyl-[acp] methyl ester (R09543, EC 2.1.1.197). Catalysed by malonyl-CoA O-methyltransferase: bioC (GUC46_15975).
2. Malonyl-[acp] methyl ester => 3-Ketoglutaryl-[acp] methyl ester. Malonyl-[acp] methyl ester + Malonyl-[acyl-carrier protein] <=> 3-Ketoglutaryl-[acp] methyl ester + CO2 + Acyl-carrier protein (R10115, EC 2.3.1.179, 2.3.1.41). Catalysed by 3-oxoacyl-[acyl-carrier-protein] synthase I: fabB (GUC46_07400); 3-oxoacyl-[acyl-carrier-protein] synthase II: fabF (GUC46_14600).
3. 3-Ketoglutaryl-[acp] methyl ester => 3-Hydroxyglutaryl-[acp] methyl ester. Reaction R10116.
4. 3-Hydroxyglutaryl-[acp] methyl ester => Enoylglutaryl-[acp] methyl ester. 3-Hydroxyglutaryl-[acp] methyl ester <=> Enoylglutaryl-[acp] methyl ester + H2O (R10117, EC 4.2.1.59). Catalysed by 3-hydroxyacyl-[acyl-carrier-protein] dehydratase: fabZ (GUC46_19325).
5. Enoylglutaryl-[acp] methyl ester => Glutaryl-[acp] methyl ester. Enoylglutaryl-[acp] methyl ester + NADPH + H+ <=> Glutaryl-[acp] methyl ester + NADP+ (R10118, EC 1.3.1.10). Catalysed by enoyl-[acyl-carrier protein] reductase I: fabI (GUC46_11025).
6. Glutaryl-[acp] methyl ester => 3-Ketopimeloyl-[acp] methyl ester. Glutaryl-[acp] methyl ester + Malonyl-[acyl-carrier protein] <=> 3-Ketopimeloyl-[acp] methyl ester + CO2 + Acyl-carrier protein (R10119, EC 2.3.1.179, 2.3.1.41). Catalysed by 3-oxoacyl-[acyl-carrier-protein] synthase I: fabB; 3-oxoacyl-[acyl-carrier-protein] synthase II: fabF.
7. 3-Ketopimeloyl-[acp] methyl ester => 3-Hydroxypimeloyl-[acp] methyl ester. Reaction R10120.
8. 3-Hydroxypimeloyl-[acp] methyl ester => Enoylpimeloyl-[acp] methyl ester. 3-Hydroxypimeloyl-[acp] methyl ester <=> Enoylpimeloyl-[acp] methyl ester + H2O (R10121, EC 4.2.1.59). Catalysed by 3-hydroxyacyl-[acyl-carrier-protein] dehydratase: fabZ.
9. Enoylpimeloyl-[acp] methyl ester => Pimeloyl-[acyl-carrier protein] methyl ester. Enoylpimeloyl-[acp] methyl ester + NADPH + H+ <=> Pimeloyl-[acyl-carrier protein] methyl ester + NADP+ (R10122, EC 1.3.1.10). Catalysed by enoyl-[acyl-carrier protein] reductase I: fabI.
10. Pimeloyl-[acyl-carrier protein] methyl ester => Pimeloyl-[acyl-carrier protein]. Pimeloyl-[acyl-carrier protein] methyl ester + H2O <=> Pimeloyl-[acyl-carrier protein] + Methanol (R09725, EC 3.1.1.85). Catalysed by pimeloyl-[acyl-carrier protein] methyl ester esterase: bioH (GUC46_01525).

## Siroheme biosynthesis, glutamyl-tRNA => siroheme (module M00846, complete in this genome)
1. L-Glutamyl-tRNA(Glu) => (S)-4-Amino-5-oxopentanoate. Reaction R04109 (hemA), as in step 2 of module M00121.
2. (S)-4-Amino-5-oxopentanoate => 5-Aminolevulinate. Reaction R02272 (hemL), as in step 3 of module M00121.
3. 5-Aminolevulinate => Porphobilinogen. Reaction R00036 (hemB), as in step 4 of module M00121.
4. Porphobilinogen => Hydroxymethylbilane. Reaction R00084 (hemC), as in step 5 of module M00121.
5. Hydroxymethylbilane => Uroporphyrinogen III. Reaction R03165 (hemD), as in step 6 of module M00121.
6. Uroporphyrinogen III => Precorrin 2. 2 S-Adenosyl-L-methionine + Uroporphyrinogen III <=> 2 S-Adenosyl-L-homocysteine + Precorrin 2 (R03194, EC 2.1.1.107). Catalysed by uroporphyrin-III C-methyltransferase / precorrin-2 dehydrogenase / sirohydrochlorin ferrochelatase: cobA (GUC46_01715); uroporphyrin-III C-methyltransferase: cobA (GUC46_16280); uroporphyrin-III C-methyltransferase: hemX (GUC46_23465).
7. Precorrin 2 => Sirohydrochlorin. Precorrin 2 + NAD+ <=> Sirohydrochlorin + NADH + H+ (R03947, EC 1.3.1.76). Catalysed by uroporphyrin-III C-methyltransferase / precorrin-2 dehydrogenase / sirohydrochlorin ferrochelatase: cobA.
8. Sirohydrochlorin => Siroheme. Siroheme + 2 H+ <=> Fe2+ + Sirohydrochlorin (R02864, EC 4.99.1.4). Catalysed by uroporphyrin-III C-methyltransferase / precorrin-2 dehydrogenase / sirohydrochlorin ferrochelatase: cobA.

## Thiamine biosynthesis, prokaryotes, AIR (+ DXP/tyrosine) => TMP/TPP (module M00127, complete in this genome)
1. Sulfur-carrier protein => Adenylyl-[sulfur-carrier protein]. Sulfur-carrier protein + ATP <=> Adenylyl-[sulfur-carrier protein] + Diphosphate (R07459, EC 2.7.7.73). Catalysed by sulfur carrier protein ThiS adenylyltransferase: moeB (GUC46_22560).
2. Adenylyl-[sulfur-carrier protein] => Thiocarboxy-[sulfur-carrier protein]. [Enzyme]-S-sulfanylcysteine + Adenylyl-[sulfur-carrier protein] + Reduced acceptor <=> AMP + Thiocarboxy-[sulfur-carrier protein] + [Enzyme]-cysteine + Acceptor (R07461, EC 2.8.1.4). Catalysed by tRNA uracil 4-sulfurtransferase: thiI (GUC46_17740).
3. New starting compound: L-Tyrosine => Iminoglycine. L-Tyrosine + S-Adenosyl-L-methionine + Reduced acceptor <=> Iminoglycine + 4-Cresol + 5'-Deoxyadenosine + L-Methionine + Acceptor (R10246, EC 4.1.99.19). Catalysed by 2-iminoacetate synthase: thiH (GUC46_22575).
4. 1-Deoxy-D-xylulose 5-phosphate + Iminoglycine + Thiocarboxy-[sulfur-carrier protein] => 2-[(2R,5Z)-2-Carboxy-4-methylthiazol-5(2H)-ylidene]ethyl phosphate. Reaction R10247.
5. 2-[(2R,5Z)-2-Carboxy-4-methylthiazol-5(2H)-ylidene]ethyl phosphate => 2-(2-Carboxy-4-methylthiazol-5-yl)ethyl phosphate. Reaction R09977.
6. New starting compound: Aminoimidazole ribotide => 4-Amino-2-methyl-5-(phosphooxymethyl)pyrimidine. Aminoimidazole ribotide + S-Adenosyl-L-methionine <=> 4-Amino-2-methyl-5-(phosphooxymethyl)pyrimidine + 5'-Deoxyadenosine + L-Methionine + Formate + CO (R03472, EC 4.1.99.17). Catalysed by phosphomethylpyrimidine synthase: thiC (GUC46_22550).
7. 4-Amino-2-methyl-5-(phosphooxymethyl)pyrimidine => 4-Amino-5-hydroxymethyl-2-methylpyrimidine diphosphate. ATP + 4-Amino-2-methyl-5-(phosphooxymethyl)pyrimidine <=> ADP + 4-Amino-5-hydroxymethyl-2-methylpyrimidine diphosphate (R04509, EC 2.7.4.7). Catalysed by hydroxymethylpyrimidine/phosphomethylpyrimidine kinase: thiD (GUC46_08475).
8. 4-Amino-5-hydroxymethyl-2-methylpyrimidine diphosphate + 2-(2-Carboxy-4-methylthiazol-5-yl)ethyl phosphate => Thiamin monophosphate. 4-Amino-5-hydroxymethyl-2-methylpyrimidine diphosphate + 2-(2-Carboxy-4-methylthiazol-5-yl)ethyl phosphate <=> Thiamin monophosphate + Diphosphate + CO2 (R10712, EC 2.5.1.3). Catalysed by thiamine-phosphate pyrophosphorylase: thiE (GUC46_22555).
9. Thiamin monophosphate => Thiamin diphosphate. ATP + Thiamin monophosphate <=> ADP + Thiamin diphosphate (R00617, EC 2.7.4.16). Catalysed by thiamine-monophosphate kinase: thiL (GUC46_17770).

## Riboflavin biosynthesis, plants and bacteria, GTP => riboflavin/FMN/FAD (module M00125, complete in this genome)
1. GTP => 2,5-Diamino-6-(5-phospho-D-ribosylamino)pyrimidin-4(3H)-one. GTP + 4 H2O <=> Formate + 2,5-Diamino-6-(5-phospho-D-ribosylamino)pyrimidin-4(3H)-one + 2 Orthophosphate (R00425, EC 3.5.4.25). Catalysed by GTP cyclohydrolase II: ribA (GUC46_10965).
2. 2,5-Diamino-6-(5-phospho-D-ribosylamino)pyrimidin-4(3H)-one => 5-Amino-6-(5'-phosphoribosylamino)uracil. 2,5-Diamino-6-(5-phospho-D-ribosylamino)pyrimidin-4(3H)-one + H2O <=> 5-Amino-6-(5'-phosphoribosylamino)uracil + Ammonia (R03459, EC 3.5.4.26). Catalysed by diaminohydroxyphosphoribosylaminopyrimidine deaminase / 5-amino-6-(5-phosphoribosylamino)uracil reductase: ribD (GUC46_17785).
3. 5-Amino-6-(5'-phosphoribosylamino)uracil => 5-Amino-6-(5'-phospho-D-ribitylamino)uracil. 5-Amino-6-(5'-phospho-D-ribitylamino)uracil + NADP+ <=> 5-Amino-6-(5'-phosphoribosylamino)uracil + NADPH + H+ (R03458, EC 1.1.1.193). Catalysed by diaminohydroxyphosphoribosylaminopyrimidine deaminase / 5-amino-6-(5-phosphoribosylamino)uracil reductase: ribD.
4. 5-Amino-6-(5'-phospho-D-ribitylamino)uracil => 5-Amino-6-(1-D-ribitylamino)uracil. 5-Amino-6-(5'-phospho-D-ribitylamino)uracil + H2O <=> 5-Amino-6-(1-D-ribitylamino)uracil + Orthophosphate (R07280, EC 3.1.3.104). Catalysed by FMN hydrolase / 5-amino-6-(5-phospho-D-ribitylamino)uracil phosphatase: yigB (GUC46_23420).
5. New starting compound: D-Ribulose 5-phosphate => L-3,4-Dihydroxybutan-2-one 4-phosphate. D-Ribulose 5-phosphate <=> L-3,4-Dihydroxybutan-2-one 4-phosphate + Formate (R07281, EC 4.1.99.12). Catalysed by 3,4-dihydroxy 2-butanone 4-phosphate synthase: ribB (GUC46_03325).
6. 5-Amino-6-(1-D-ribitylamino)uracil + L-3,4-Dihydroxybutan-2-one 4-phosphate => 6,7-Dimethyl-8-(D-ribityl)lumazine. 5-Amino-6-(1-D-ribitylamino)uracil + L-3,4-Dihydroxybutan-2-one 4-phosphate <=> 6,7-Dimethyl-8-(D-ribityl)lumazine + 2 H2O + Orthophosphate (R04457, EC 2.5.1.78). Catalysed by 6,7-dimethyl-8-ribityllumazine synthase: ribE (GUC46_17780).
7. 6,7-Dimethyl-8-(D-ribityl)lumazine => Riboflavin. Reaction R00066.
8. Riboflavin => FMN. Reaction R00549.
9. FMN => FAD. Reaction R00161.

## De novo pyrimidine biosynthesis, glutamine (+ PRPP) => UMP (module M00051, complete in this genome)
1. L-Glutamine => Carbamoyl phosphate. 2 ATP + L-Glutamine + HCO3- + H2O <=> 2 ADP + Orthophosphate + L-Glutamate + Carbamoyl phosphate (R00575, EC 6.3.5.5). Catalysed by carbamoyl-phosphate synthase large subunit: carB (GUC46_20140); carbamoyl-phosphate synthase small subunit: carA (GUC46_20145).
2. Carbamoyl phosphate => N-Carbamoyl-L-aspartate. Carbamoyl phosphate + L-Aspartate <=> Orthophosphate + N-Carbamoyl-L-aspartate (R01397, EC 2.1.3.2). Catalysed by aspartate carbamoyltransferase catalytic subunit: pyrB (GUC46_21055); aspartate carbamoyltransferase regulatory subunit: pyrI (GUC46_21060).
3. N-Carbamoyl-L-aspartate => (S)-Dihydroorotate. (S)-Dihydroorotate + H2O <=> N-Carbamoyl-L-aspartate (R01993, EC 3.5.2.3). Catalysed by dihydroorotase: GUC46_21170.
4. (S)-Dihydroorotate => Orotate. (S)-Dihydroorotate + Quinone <=> Orotate + Hydroquinone (R01868, EC 1.3.5.2). Catalysed by dihydroorotate dehydrogenase: pyrD (GUC46_15250).
5. Orotate + 5-Phospho-alpha-D-ribose 1-diphosphate => Orotidine 5'-phosphate. Orotidine 5'-phosphate + Diphosphate <=> Orotate + 5-Phospho-alpha-D-ribose 1-diphosphate (R01870, EC 2.4.2.10). Catalysed by orotate phosphoribosyltransferase: pyrE (GUC46_00460).
